A KEGG organism pathway
Organism: Gordonia sp. X0973 (Prokaryotes > Bacteria > Actinomycetota > Gordonia)
Genes are placed on KEGG's reference pathway by orthology. The organism may not use every step.
Only part of this genome's gene assignments is listed here.

Reactions:
- (3aS,4S,5R,7aS)-5-Hydroxy-7a-methyl-1-oxooctahydro-1H-indene-4-carboxyl-CoA <=> (7aS)-7a-Methyl-1,5-dioxo-2,3,5,6,7,7a-hexahydro-1H-indene-4-carboxyl-CoA (R13480). Catalysed by acyl-CoA dehydrogenase: HUN08_15915.
- (25R)-3-Oxocholest-4-en-26-oyl-CoA <=> (25S)-3-Oxocholest-4-en-26-oyl-CoA (R13462, EC 5.1.99.4). Catalysed by alpha-methylacyl-CoA racemase: HUN08_14195, HUN08_15675.

Name of this pathway: Steroid degradation - Gordonia sp. X0973
KEGG pathway goo00984
Class: Metabolism > Xenobiotics biodegradation and metabolism
